# Glycerolipid metabolism - Tissierella sp. Yu-01
KEGG pathway tis00561
Organism: Tissierella sp. Yu-01 (Prokaryotes > Bacteria > other Bacillota > Tissierella)
Derived from the reference map by orthology, which does not show that the pathway is active here.
Class: Metabolism > Lipid metabolism

Reactions
- 1-Acyl-sn-glycerol 3-phosphate => Phosphatidate. Phosphatidate + CoA <=> 1-Acyl-sn-glycerol 3-phosphate + Acyl-CoA (R02241, EC 2.3.1.51). Catalysed by 1-acyl-sn-glycerol-3-phosphate acyltransferase: P3962_03955.
- Glycerol => sn-Glycerol 3-phosphate. ATP + Glycerol <=> ADP + sn-Glycerol 3-phosphate (R00847, EC 2.7.1.30). Catalysed by glycerol kinase: glpK (P3962_08905), glpK (P3962_11695).
- Acyl phosphate + sn-Glycerol 3-phosphate => 1-Acyl-sn-glycerol 3-phosphate. Acyl phosphate + sn-Glycerol 3-phosphate <=> 1-Acyl-sn-glycerol 3-phosphate + Orthophosphate (R12241, EC 2.3.1.275). Catalysed by acyl phosphate:glycerol-3-phosphate acyltransferase: plsY (P3962_04535), P3962_10455.
- 1,2-Diacyl-sn-glycerol => Phosphatidate. ATP + 1,2-Diacyl-sn-glycerol <=> ADP + Phosphatidate (R02240, EC 2.7.1.107). Catalysed by diacylglycerol kinase (ATP): P3962_03085; diacylglycerol kinase (ATP): P3962_02355.
- Diglucosyldiacylglycerol => Glycerophosphoglycoglycerolipid. Phosphatidylglycerol + Diglucosyldiacylglycerol <=> 1,2-Diacyl-sn-glycerol + Glycerophosphoglycoglycerolipid (R05081, EC 2.7.8.20). Catalysed by lipoteichoic acid synthase: P3962_12430.
- 1,2-Diacyl-sn-glycerol => 1,2-Diacyl-3-alpha-D-glucosyl-sn-glycerol. UDP-glucose + 1,2-Diacyl-sn-glycerol <=> UDP + 1,2-Diacyl-3-alpha-D-glucosyl-sn-glycerol (R10850, EC 2.4.1.337). Catalysed by 1,2-diacylglycerol 3-alpha-glucosyltransferase: P3962_14735.
- alpha-Kojibiosyldiacylglycerol => Glycerophosphoglycoglycerolipid. Phosphatidylglycerol + alpha-Kojibiosyldiacylglycerol <=> 1,2-Diacyl-sn-glycerol + Glycerophosphoglycoglycerolipid (R10849, EC 2.7.8.20). Catalysed by lipoteichoic acid synthase: P3962_12430.
- D-Glyceraldehyde <=> D-Glycerate. D-Glyceraldehyde + NAD+ + H2O <=> D-Glycerate + NADH + H+ (R01752, EC 1.2.1.3). Catalysed by aldehyde dehydrogenase (NAD+): P3962_00140.
- D-Glycerate => 2-Phospho-D-glycerate. D-Glycerate + ATP <=> 2-Phospho-D-glycerate + ADP (R08572, EC 2.7.1.165). Catalysed by glycerate 2-kinase: P3962_10065.
- Acyl-[acyl-carrier protein] => Acyl phosphate. Acyl-[acyl-carrier protein] + Orthophosphate <=> Acyl phosphate + Acyl-carrier protein (R12240, EC 2.3.1.274). Catalysed by phosphate acyltransferase: plsX (P3962_04310).
